O-glycan degradation in Blautia torques ERR2230104
Subsystem of AGORA2 Blautia torques ERR2230104, a genome-scale metabolic model of Blautia torques ERR2230104, version 2.01. It holds 15 reactions.

- F1alpha + H2O -> Core 6 + D-Galactose in the extracellular space. Beta-galactosidase, mucin-type O-glycans, extracellular (EC 3.2.1.23), no gene assigned.
- Core 6 + H2O -> Tn antigen + N-acetyl-D-glucosamine in the extracellular space. N-acetylglucosaminidase, mucin-type O-glycans, extracellular (EC 3.2.1.49), no gene assigned.
- Tn antigen + H2O -> protein-linked serine or threonine residue (O-glycosylation site) + N-acetyl-D-galactosamine in the extracellular space. N-acetylgalactosaminidase, mucin-type O-glycans, extracellular (EC 3.2.1.49), no gene assigned.
- Core 8 + H2O -> Tn antigen + D-Galactose in the extracellular space. Beta-galactosidase, mucin-type O-glycans, extracellular (EC 3.2.1.23), no gene assigned.
- Core 5 + H2O -> Tn antigen + N-acetyl-D-galactosamine in the extracellular space. N-acetylgalactosaminidase, mucin-type O-glycans, extracellular (EC 3.2.1.49), no gene assigned.
- Core 7 + H2O -> Tn antigen + N-acetyl-D-galactosamine in the extracellular space. N-acetylgalactosaminidase, mucin-type O-glycans, extracellular (EC 3.2.1.49), no gene assigned.
- GlcNAc-alpha-1,4-Core 2 + H2O -> N-acetyl-D-glucosamine + Core 2 in the extracellular space. N-acetylglucosaminidase, mucin-type O-glycans, extracellular (EC 3.2.1.49), no gene assigned.
- Core 2 + H2O -> T antigen (core 1) + N-acetyl-D-glucosamine in the extracellular space. N-acetylglucosaminidase, mucin-type O-glycans, extracellular (EC 3.2.1.49), no gene assigned.
- T antigen (core 1) + H2O -> Tn antigen + D-Galactose in the extracellular space. Beta-galactosidase, mucin-type O-glycans, extracellular (EC 3.2.1.23), no gene assigned.
- GlcNAc-alpha-1,4-Core 1 + H2O -> T antigen (core 1) + N-acetyl-D-glucosamine in the extracellular space. N-acetylglucosaminidase, mucin-type O-glycans, extracellular (EC 3.2.1.49), no gene assigned.
- Core 4 + H2O -> N-acetyl-D-glucosamine + Core 3 in the extracellular space. N-acetylglucosaminidase, mucin-type O-glycans, extracellular (EC 3.2.1.49), no gene assigned.
- Core 3 + H2O -> Tn antigen + N-acetyl-D-glucosamine in the extracellular space. N-acetylglucosaminidase, mucin-type O-glycans, extracellular (EC 3.2.1.49), no gene assigned.
- H2O + sialyl-Tn antigen -> Tn antigen + N-acetylneuraminate in the extracellular space. Sialidase, mucin-type O-glycans, extracellular (EC 3.2.1.18), no gene assigned.
- disialyl-T antigen + H2O -> N-acetylneuraminate + sialyl-T antigen in the extracellular space. Sialidase, mucin-type O-glycans, extracellular (EC 3.2.1.18), no gene assigned.
- H2O + sialyl-T antigen -> T antigen (core 1) + N-acetylneuraminate in the extracellular space. Sialidase, mucin-type O-glycans, extracellular (EC 3.2.1.18), no gene assigned.